One subsystem of 355276.3 (emmamglass/PATHGENN), a genome-scale metabolic model of Leptospira borgpetersenii serovar Hardjo-bovis str. L550: 8 reactions and 10 genes.
The model file names no subsystems; reactions are grouped by the subsystem or pathway that their identifiers have in BiGG, VMH, KEGG or MetaCyc, so a group may be only a fragment of its pathway.
Gene identifiers with a prefix, such as lbj:LBJ_1651, appear to be sequence matches in KEGG and can belong to other species.

- H+ + 10-Formyltetrahydrofolate <-> H2O + 5-10-Methenyltetrahydrofolate in the cytosol. Methenyltetrahydrofolate Cyclohydrolase (EC 3.5.4.9), encoded by lbj:LBJ_1651.
- N-Formyl-GAR + 2 H+ + Tetrahydrofolate <-> 5-10-Methenyltetrahydrofolate + H2O + GAR in the cytosol. N2-Formyl-N1-(5-phospho-D-ribosyl)glycinamide formyltransferase (EC 2.1.2.2), encoded by lbj:LBJ_1330 or lbj:LBJ_2952.
- NADPH + 5-10-Methenyltetrahydrofolate <-> NADP + 5-10-Methylenetetrahydrofolate in the cytosol. Methylenetetrahydrofolate Dehydrogenase (Nadp+) (EC 1.5.1.5), encoded by lbj:LBJ_1651.
- NADH + H+ + 5-10-Methylenetetrahydrofolate <-> NAD + 5-Methyltetrahydrofolate in the cytosol. 5-Methyltetrahydrofolate:Nad+ Oxidoreductase (EC 1.5.1.20), encoded by lbj:LBJ_4004 or bbar:RHAL1_02630.
- NADPH + H+ + 5-10-Methylenetetrahydrofolate <-> NADP + 5-Methyltetrahydrofolate in the cytosol. 5,10-methylenetetrahydrofolate reductase (FADH)-(NADP) (EC 1.5.1.20), encoded by lbj:LBJ_4004 or bbar:RHAL1_02630.
- 5-Formyltetrahydrofolate + ATP -> ADP + Phosphate + 5-10-Methenyltetrahydrofolate in the cytosol. 5-Formyltetrahydrofolate Cyclo-Ligase (EC 6.3.3.2), encoded by lbj:LBJ_0925.
- H+ + 5-Formyltetrahydrofolate -> H2O + 5-10-Methenyltetrahydrofolate in the cytosol. RXN-6321 (EC 2.1.2.10), encoded by lbl:LBL_0340.
- L-Methionyl-tRNA + 10-Formyltetrahydrofolate <-> N-Formylmethionyl-tRNA + H+ + Tetrahydrofolate in the cytosol. 10-Formyltetrahydrofolate:L-methionyl-tRNA N-formyltransferase (EC 2.1.2.9), encoded by thef:E1B22_08265 or lbj:LBJ_1439 or plu:plu4830.

Genes: lbj:LBJ_1330, lbj:LBJ_2952, lbj:LBJ_1651, lbj:LBJ_0925, lbl:LBL_0340, thef:E1B22_08265, lbj:LBJ_1439, plu:plu4830, lbj:LBJ_4004, bbar:RHAL1_02630

Subsystem: One carbon pool by folate